Path2Models BMID000000140682: Retinol metabolism
Organism: Zygosaccharomyces rouxii (strain ATCC 2623 / CBS 732 / NBRC 1130 / NCYC 568 / NRRL Y-229)
2 reactions and 5 genes.
The model assigns no subsystems; reactions are grouped by the KEGG pathway of their KEGG reaction, so a group may be only a fragment of its pathway. Arrows are two-way because the pipeline did not curate directions.

- H(+) + NADH(2-) + retinal <=> all-trans-retinol + NAD(+) in the intracellular. retinol:NAD+ oxidoreductase (EC 1.1.1.1, 1.1.1.105), encoded by ZYRO0B05940g or ZYRO0C12562g or ZYRO0F11704g or ZYRO0G03388g or ZYRO0G03410g. KEGG R02124.
- H(+) + retinal + NADPH <=> all-trans-retinol + NADP(+) in the intracellular. retinol: NADP+ oxidoreductase (EC 1.1.1.-, 1.1.1.105, 1.1.1.300), encoded by ZYRO0B05940g or ZYRO0C12562g or ZYRO0F11704g or ZYRO0G03388g or ZYRO0G03410g. KEGG R08379.

Genes: ZYRO0B05940g, ZYRO0C12562g, ZYRO0F11704g, ZYRO0G03388g, ZYRO0G03410g